2-Oxocarboxylic acid metabolism - Lysobacter firmicutimachus
KEGG pathway lfh01210
Organism: Lysobacter firmicutimachus (Prokaryotes > Bacteria > other Gammaproteobacteria > Lysobacter)
Projected from a reference pathway through KEGG orthologs, so not all of it need apply to this organism.
Only part of this genome's gene assignments is listed here.
Class: Pathway map

[Citrate cycle, first carbon oxidation, oxaloacetate => 2-oxoglutarate (module M00010, complete in this genome)]
Step 1: Oxaloacetate + Acetyl-CoA => Citrate. Citrate + CoA <=> Acetyl-CoA + H2O + Oxaloacetate (R00351, EC 2.3.3.5). Catalysed by 2-methylcitrate synthase: prpC (ABU614_12505).
Step 2: Citrate => Isocitrate. Citrate <=> cis-Aconitate + H2O (R01325, EC 4.2.1.3). Catalysed by aconitate hydratase 2 / 2-methylisocitrate dehydratase: acnB (ABU614_17310). Then: Isocitrate <=> cis-Aconitate + H2O (R01900, EC 4.2.1.3). Catalysed by aconitate hydratase 2 / 2-methylisocitrate dehydratase: acnB. Alternatively: Citrate <=> Isocitrate (R01324, EC 4.2.1.3). Catalysed by aconitate hydratase 2 / 2-methylisocitrate dehydratase: acnB.
Step 3: Isocitrate => 2-Oxoglutarate. Isocitrate + NADP+ <=> Oxalosuccinate + NADPH + H+ (R01899, EC 1.1.1.42). Catalysed by isocitrate dehydrogenase: icd (ABU614_06280). Then: Oxalosuccinate <=> 2-Oxoglutarate + CO2 (R00268, EC 1.1.1.42). Catalysed by isocitrate dehydrogenase: icd. Alternatively: Isocitrate + NADP+ <=> 2-Oxoglutarate + CO2 + NADPH + H+ (R00267, EC 1.1.1.42). Catalysed by isocitrate dehydrogenase: icd.

[Further reactions]
- Pyruvate => (S)-2-Acetolactate. (S)-2-Acetolactate + CO2 <=> 2 Pyruvate (R00226, EC 2.2.1.6). Catalysed by acetolactate synthase I/II/III large subunit: ilvG (ABU614_02420).
- 2-Oxobutanoate => (S)-2-Aceto-2-hydroxybutanoate. Pyruvate + 2-Oxobutanoate <=> (S)-2-Aceto-2-hydroxybutanoate + CO2 (R08648, EC 2.2.1.6). Catalysed by acetolactate synthase I/II/III large subunit: ilvG.
- N-Acetyl-L-glutamate 5-phosphate => N-Acetyl-L-glutamate 5-semialdehyde. N-Acetyl-L-glutamate 5-semialdehyde + Orthophosphate + NADP+ <=> N-Acetyl-L-glutamate 5-phosphate + NADPH + H+ (R03443, EC 1.2.1.38). Catalysed by N-acetyl-gamma-glutamyl-phosphate reductase: argC (ABU614_14995).
- (R)-2-Methylmalate => 2-Methylmaleate. (R)-2-Methylmalate <=> 2-Methylmaleate + H2O (R03896, EC 4.2.1.35). Catalysed by 3-isopropylmalate/(R)-2-methylmalate dehydratase small subunit: leuD (ABU614_02450).
- 2-Methylmaleate => D-erythro-3-Methylmalate. 2-Methylmaleate + H2O <=> D-erythro-3-Methylmalate (R03898, EC 4.2.1.35). Catalysed by 3-isopropylmalate/(R)-2-methylmalate dehydratase small subunit: leuD.
- D-erythro-3-Methylmalate => 2-Oxobutanoate. 2-Oxobutanoate + CO2 + NADH + H+ <=> D-erythro-3-Methylmalate + NAD+ (R00994, EC 1.1.1.85). Catalysed by 3-isopropylmalate dehydrogenase: leuB (ABU614_02455).
- alpha-Isopropylmalate => 2-Isopropylmaleate. alpha-Isopropylmalate <=> 2-Isopropylmaleate + H2O (R03968, EC 4.2.1.33). Catalysed by 3-isopropylmalate/(R)-2-methylmalate dehydratase small subunit: leuD.
- 2-Isopropylmaleate => (2R,3S)-3-Isopropylmalate. (2R,3S)-3-Isopropylmalate <=> 2-Isopropylmaleate + H2O (R04001, EC 4.2.1.33). Catalysed by 3-isopropylmalate/(R)-2-methylmalate dehydratase small subunit: leuD.
- (2R,3S)-3-Isopropylmalate => (2S)-2-Isopropyl-3-oxosuccinate. (2R,3S)-3-Isopropylmalate + NAD+ <=> (2S)-2-Isopropyl-3-oxosuccinate + NADH + H+ (R04426, EC 1.1.1.85). Catalysed by 3-isopropylmalate dehydrogenase: leuB.
- 2-Oxoglutarate => Succinyl-CoA. 2-Oxoglutarate + CoA + NAD+ <=> Succinyl-CoA + CO2 + NADH + H+ (R08549, EC 1.2.1.105). Catalysed by dihydrolipoyl dehydrogenase: lpdA (ABU614_03140), lpdA (ABU614_18630); 2-oxoglutarate dehydrogenase E2 component (dihydrolipoamide succinyltransferase): sucB (ABU614_18625).
- 2-Oxoadipate => Glutaryl-CoA. 2-Oxoadipate + CoA + NAD+ <=> Glutaryl-CoA + CO2 + NADH + H+ (R01933, EC 1.2.1.-). Catalysed by dihydrolipoyl dehydrogenase: lpdA; 2-oxoglutarate dehydrogenase E2 component (dihydrolipoamide succinyltransferase): sucB.
- Pyruvate => Acetyl-CoA. Pyruvate + CoA + NAD+ <=> Acetyl-CoA + CO2 + NADH + H+ (R00209, EC 1.2.1.104). Catalysed by pyruvate dehydrogenase E1 component: aceE (ABU614_03725); dihydrolipoyl dehydrogenase: lpdA; pyruvate dehydrogenase E2 component (dihydrolipoyllysine-residue acetyltransferase): aceF (ABU614_03150).
- 3-Methyl-2-oxobutanoic acid => 2-Methylpropanoyl-CoA. 3-Methyl-2-oxobutanoic acid + CoA + NAD+ <=> 2-Methylpropanoyl-CoA + CO2 + NADH + H+ (R01210, EC 1.2.1.25). Catalysed by 2-oxoisovalerate dehydrogenase E1 component subunit alpha: pdhA (ABU614_10940); dihydrolipoyl dehydrogenase: lpdA.
- (S)-3-Methyl-2-oxopentanoic acid => (S)-2-Methylbutanoyl-CoA. (S)-3-Methyl-2-oxopentanoic acid + CoA + NAD+ <=> (S)-2-Methylbutanoyl-CoA + CO2 + NADH + H+ (R03171, EC 1.2.1.25). Catalysed by 2-oxoisovalerate dehydrogenase E1 component subunit alpha: pdhA; dihydrolipoyl dehydrogenase: lpdA.
- alpha-Isopropylmalate => (2R,3S)-3-Isopropylmalate. (2R,3S)-3-Isopropylmalate <=> alpha-Isopropylmalate (R10170, EC 4.2.1.33). Catalysed by 3-isopropylmalate/(R)-2-methylmalate dehydratase small subunit: leuD.
- (2R,3S)-3-Isopropylmalate => 4-Methyl-2-oxopentanoate. (2R,3S)-3-Isopropylmalate + NAD+ <=> 4-Methyl-2-oxopentanoate + CO2 + NADH + H+ (R10052, EC 1.1.1.85). Catalysed by 3-isopropylmalate dehydrogenase: leuB.
- 4-Methyl-2-oxopentanoate => 3-Methylbutanoyl-CoA. 4-Methyl-2-oxopentanoate + CoA + NAD+ <=> 3-Methylbutanoyl-CoA + CO2 + NADH + H+ (R01651, EC 1.2.1.25). Catalysed by 2-oxoisovalerate dehydrogenase E1 component subunit alpha: pdhA; dihydrolipoyl dehydrogenase: lpdA.

[Modules complete in this genome]
- Citrate cycle, first carbon oxidation, oxaloacetate => 2-oxoglutarate (M00010)
- Citrate cycle, second carbon oxidation, 2-oxoglutarate => oxaloacetate (M00011)
- Pyruvate oxidation, pyruvate => acetyl-CoA (M00307)
